# Glutathione metabolism - Chryseobacterium sp. POL2
KEGG pathway chrp00480
Organism: Chryseobacterium sp. POL2 (Prokaryotes > Bacteria > Bacteroidota > Chryseobacterium)
Derived from the reference map by orthology, which does not show that the pathway is active here.
Only part of this genome's gene assignments is listed here.
Class: Metabolism > Metabolism of other amino acids

Reactions
  Glutathione => Cys-Gly + L-Glutamate. Glutathione + H2O <=> Cys-Gly + L-Glutamate (R00494, EC 3.4.19.13). Catalysed by gamma-glutamyltranspeptidase / glutathione hydrolase: ggt (G6R40_14290).
  Glutathione + L-Amino acid => (5-L-Glutamyl)-L-amino acid + Cys-Gly. Glutathione + L-Amino acid <=> Cys-Gly + (5-L-Glutamyl)-L-amino acid (R01262, EC 2.3.2.2). Catalysed by gamma-glutamyltranspeptidase / glutathione hydrolase: ggt.
  R-S-Glutathione => R-S-Cysteinylglycine + L-Glutamate. R-S-Glutathione + H2O <=> R-S-Cysteinylglycine + L-Glutamate (R03916, EC 2.3.2.2). Catalysed by gamma-glutamyltranspeptidase / glutathione hydrolase: ggt.
